A KEGG organism pathway
Organism: Calothrix sp. 336/3 (Prokaryotes > Bacteria > Cyanobacteriota > Calothrix)
Derived from the reference map by orthology, which does not show that the pathway is active here.

Reactions:
Cholesterol => Cholest-4-en-3-one. Cholesterol + Oxygen <=> Cholest-4-en-3-one + Hydrogen peroxide (R01459, EC 1.1.3.6). Catalysed by cholesterol oxidase: IJ00_26400.
5-Androstene-3,17-dione <=> Androstenedione (R09955, EC 5.3.3.1). Catalysed by steroid Delta-isomerase: IJ00_18680.

The pathway described above: Steroid degradation - Calothrix sp. 336/3
KEGG pathway calh00984
Class: Metabolism > Xenobiotics biodegradation and metabolism
